De Novo Triacylglycerol Biosynthesis TG(15:0/14:1(9Z)/16:0) (SMP0151503, PW153172)

Organism: Bos taurus
Category: Metabolite Pathway / Metabolic
Propagated by homology from SMP0017102

Summary
A triglyceride (TG, triacylglycerol, TAG, or triacylglyceride) is an ester derived from glycerol and three fatty acids. Triglycerides are the main constituents of body fat in humans and other animals, as well as vegetable fat. They are also present in the blood to enable the bidirectional transference of adipose fat and blood glucose from the liver, and are a major component of human skin oils. (Wikipedia) De novo biosynthesis of triglycerides is also known as the phosphatidic acid pathway, and it is mainly associated with the liver and adipose tissue. All membrane-localized enzymes are coloured dark green in the image. First, dihydroxyacetone phosphate (or glycerone phosphate) from glycolysis is used by the cytosolic enzyme glycerol-3-phosphate dehydrogenase [NAD(+)] to synthesize sn-glycerol 3-phosphate. Second, the mitochondrial outer membrane enzyme glycerol-3-phosphate acyltransferase esterifies an acyl-group to the sn-1 position of sn-glycerol 3-phosphate to form 1-acyl-sn-glycerol 3-phosphate (lysophosphatidic acid or LPA). The next three steps are localized to the endoplasmic reticulum membrane. The enzyme 1-acyl-sn-glycerol-3-phosphate acyltransferase converts LPA into phosphatidic acid (1,2-diacyl-sn-glycerol 3-phosphate) by esterifying an acyl-group to the sn-2 position of the glycerol backbone. Next, magnesium-dependent phosphatidate phosphatase catalyzes the conversion of phosphatidic acid into diacylglycerol. Last, the enzyme diacylglycerol O-acyltransferase synthesizes triacylglycerol from diacylglycerol and a fatty acyl-CoA.

Proteins
Glycerol-3-phosphate dehydrogenase [NAD(+)], cytoplasmic (GPD1, Q5EA88)

Metabolites
Coenzyme A; DG(15:0/14:1(9Z)/0:0); Dihydroxyacetone phosphate; Glycerol 3-phosphate; Hydrogen Ion; LysoPA(15:0/0:0); Myristoleoyl-CoA; NAD; NADH; PA(15:0/14:1(9Z)); Pentadecanoyl-CoA; Phosphate; TG(15:0/14:1(9Z)/16:0); Water

Reactions among these elements
1. Dihydroxyacetone phosphate + NADH => Glycerol 3-phosphate + NAD; catalysed by Glycerol-3-phosphate dehydrogenase [NAD(+)], cytoplasmic (GPD1)
2. Pentadecanoyl-CoA + Glycerol 3-phosphate => Coenzyme A + LysoPA(15:0/0:0); catalysed by Glycerol-3-phosphate acyltransferase (GNPAT), glycerol-3-phosphate acyltransferase
3. LysoPA(15:0/0:0) + Myristoleoyl-CoA => Coenzyme A + PA(15:0/14:1(9Z)); catalysed by 1-Acyl-sn-glycerol-3-phosphate acyltransferase
4. PA(15:0/14:1(9Z)) + Water => DG(15:0/14:1(9Z)/0:0) + Phosphate; catalysed by Phosphatidate phosphatase

References
PMID 16305752, PMID 16276094, PMID 11860120, PMID 19393038, PMID 11827942, PMID 12077321